Water-water cycle in an organism or community that the file does not name
Subsystem of Model Exported from COBRA Toolbox (emilpaulitz/PCM), a genome-scale metabolic model of an organism or community that the file does not name. It holds 31 reactions and 48 genes.

- O2, oxygen + Reduced ferredoxin + 0.00779213 prot_G00166 + 0.0102082 prot_G00210 + 0.00905254 prot_G00225 + 0.0144818 prot_G00245 + 0.0133628 prot_G00297 + 0.00908125 prot_G00388 + 0.00900086 prot_G00529 + 0.0110078 prot_G00567 + 0.0137037 prot_G01132 + 0.0110085 prot_G01423 + 0.0496691 prot_G01585 + 0.0500043 prot_G01592 + 0.00296727 prot_P56768 + 0.00359532 prot_P56769 + 0.00648722 prot_P62090 → Oxidized ferredoxin + Superoxide in the chloroplast. Mehler reaction, oxygen reduction from PSI (EC 1.97.1.12), encoded by ATShahdara_CG10040 and ATShahdara_CG10050 and ATShahdara_1G12040 and ATShahdara_1G17110 and ATShahdara_1G37090 and ATShahdara_1G38010 and ATShahdara_1G47770 and ATShahdara_1G51000 and ATShahdara_2G19630 and ATShahdara_2G44720 and ATShahdara_4G19740 and ATShahdara_5G62500 and AtCg00510 and AtCg00630 and AtCg01060.
- Oxidized ferredoxin + Photon + Reduced plastocyanin + 0.00779213 prot_G00166 + 0.0102082 prot_G00210 + 0.00905254 prot_G00225 + 0.0144818 prot_G00245 + 0.0133628 prot_G00297 + 0.00908125 prot_G00388 + 0.00900086 prot_G00529 + 0.0110078 prot_G00567 + 0.0137037 prot_G01132 + 0.0110085 prot_G01423 + 0.0496691 prot_G01585 + 0.0500043 prot_G01592 + 0.00296727 prot_P56768 + 0.00359532 prot_P56769 + 0.00648722 prot_P62090 → Reduced ferredoxin + Oxidized plastocyanin in the chloroplast. photosystem I (EC 1.97.1.12), encoded by ATShahdara_CG10040 and ATShahdara_CG10050 and ATShahdara_1G12040 and ATShahdara_1G17110 and ATShahdara_1G37090 and ATShahdara_1G38010 and ATShahdara_1G47770 and ATShahdara_1G51000 and ATShahdara_2G19630 and ATShahdara_2G44720 and ATShahdara_4G19740 and ATShahdara_5G62500 and AtCg00510 and AtCg00630 and AtCg01060.
- O2, oxygen + Reduced ferredoxin + 0.00779213 prot_G00166 + 0.0102082 prot_G00210 + 0.00905254 prot_G00225 + 0.0144818 prot_G00245 + 0.0133628 prot_G00297 + 0.00900086 prot_G00529 + 0.0110078 prot_G00567 + 0.00904034 prot_G00832 + 0.0137037 prot_G01132 + 0.0110085 prot_G01423 + 0.0496691 prot_G01585 + 0.0500043 prot_G01592 + 0.00296727 prot_P56768 + 0.00359532 prot_P56769 + 0.00648722 prot_P62090 → Oxidized ferredoxin + Superoxide in the chloroplast. Mehler reaction, oxygen reduction from PSI (EC 1.97.1.12), encoded by ATShahdara_CG10040 and ATShahdara_CG10050 and ATShahdara_1G12040 and ATShahdara_1G17110 and ATShahdara_1G37090 and ATShahdara_1G38010 and ATShahdara_1G51000 and ATShahdara_2G19630 and ATShahdara_2G44720 and ATShahdara_3G25350 and ATShahdara_4G19740 and ATShahdara_5G62500 and AtCg00510 and AtCg00630 and AtCg01060.
- Oxidized ferredoxin + Photon + Reduced plastocyanin + 0.00779213 prot_G00166 + 0.0102082 prot_G00210 + 0.00905254 prot_G00225 + 0.0144818 prot_G00245 + 0.0133628 prot_G00297 + 0.00900086 prot_G00529 + 0.0110078 prot_G00567 + 0.00904034 prot_G00832 + 0.0137037 prot_G01132 + 0.0110085 prot_G01423 + 0.0496691 prot_G01585 + 0.0500043 prot_G01592 + 0.00296727 prot_P56768 + 0.00359532 prot_P56769 + 0.00648722 prot_P62090 → Reduced ferredoxin + Oxidized plastocyanin in the chloroplast. photosystem I (EC 1.97.1.12), encoded by ATShahdara_CG10040 and ATShahdara_CG10050 and ATShahdara_1G12040 and ATShahdara_1G17110 and ATShahdara_1G37090 and ATShahdara_1G38010 and ATShahdara_1G51000 and ATShahdara_2G19630 and ATShahdara_2G44720 and ATShahdara_3G25350 and ATShahdara_4G19740 and ATShahdara_5G62500 and AtCg00510 and AtCg00630 and AtCg01060.
- O2, oxygen + Reduced ferredoxin + 0.00779213 prot_G00166 + 0.0102082 prot_G00210 + 0.00905254 prot_G00225 + 0.0144818 prot_G00245 + 0.0133628 prot_G00297 + 0.00908125 prot_G00388 + 0.0110078 prot_G00567 + 0.0137037 prot_G01132 + 0.00888745 prot_G01192 + 0.0110085 prot_G01423 + 0.0496691 prot_G01585 + 0.0500043 prot_G01592 + 0.00296727 prot_P56768 + 0.00359532 prot_P56769 + 0.00648722 prot_P62090 → Oxidized ferredoxin + Superoxide in the chloroplast. Mehler reaction, oxygen reduction from PSI (EC 1.97.1.12), encoded by ATShahdara_CG10040 and ATShahdara_CG10050 and ATShahdara_1G12040 and ATShahdara_1G17110 and ATShahdara_1G37090 and ATShahdara_1G38010 and ATShahdara_1G47770 and ATShahdara_1G51000 and ATShahdara_2G44720 and ATShahdara_4G19740 and ATShahdara_4G35780 and ATShahdara_5G62500 and AtCg00510 and AtCg00630 and AtCg01060.
- Oxidized ferredoxin + Photon + Reduced plastocyanin + 0.00779213 prot_G00166 + 0.0102082 prot_G00210 + 0.00905254 prot_G00225 + 0.0144818 prot_G00245 + 0.0133628 prot_G00297 + 0.00908125 prot_G00388 + 0.0110078 prot_G00567 + 0.0137037 prot_G01132 + 0.00888745 prot_G01192 + 0.0110085 prot_G01423 + 0.0496691 prot_G01585 + 0.0500043 prot_G01592 + 0.00296727 prot_P56768 + 0.00359532 prot_P56769 + 0.00648722 prot_P62090 → Reduced ferredoxin + Oxidized plastocyanin in the chloroplast. photosystem I (EC 1.97.1.12), encoded by ATShahdara_CG10040 and ATShahdara_CG10050 and ATShahdara_1G12040 and ATShahdara_1G17110 and ATShahdara_1G37090 and ATShahdara_1G38010 and ATShahdara_1G47770 and ATShahdara_1G51000 and ATShahdara_2G44720 and ATShahdara_4G19740 and ATShahdara_4G35780 and ATShahdara_5G62500 and AtCg00510 and AtCg00630 and AtCg01060.
- O2, oxygen + Reduced ferredoxin + 0.00779213 prot_G00166 + 0.0102082 prot_G00210 + 0.00905254 prot_G00225 + 0.0144818 prot_G00245 + 0.00908125 prot_G00388 + 0.00900086 prot_G00529 + 0.0110078 prot_G00567 + 0.0137037 prot_G01132 + 0.01352 prot_G01179 + 0.0110085 prot_G01423 + 0.0496691 prot_G01585 + 0.0500043 prot_G01592 + 0.00296727 prot_P56768 + 0.00359532 prot_P56769 + 0.00648722 prot_P62090 → Oxidized ferredoxin + Superoxide in the chloroplast. Mehler reaction, oxygen reduction from PSI (EC 1.97.1.12), encoded by ATShahdara_CG10040 and ATShahdara_CG10050 and ATShahdara_1G17110 and ATShahdara_1G37090 and ATShahdara_1G38010 and ATShahdara_1G47770 and ATShahdara_1G51000 and ATShahdara_2G19630 and ATShahdara_2G44720 and ATShahdara_4G13000 and ATShahdara_4G19740 and ATShahdara_5G62500 and AtCg00510 and AtCg00630 and AtCg01060.
- Oxidized ferredoxin + Photon + Reduced plastocyanin + 0.00779213 prot_G00166 + 0.0102082 prot_G00210 + 0.00905254 prot_G00225 + 0.0144818 prot_G00245 + 0.00908125 prot_G00388 + 0.00900086 prot_G00529 + 0.0110078 prot_G00567 + 0.0137037 prot_G01132 + 0.01352 prot_G01179 + 0.0110085 prot_G01423 + 0.0496691 prot_G01585 + 0.0500043 prot_G01592 + 0.00296727 prot_P56768 + 0.00359532 prot_P56769 + 0.00648722 prot_P62090 → Reduced ferredoxin + Oxidized plastocyanin in the chloroplast. photosystem I (EC 1.97.1.12), encoded by ATShahdara_CG10040 and ATShahdara_CG10050 and ATShahdara_1G17110 and ATShahdara_1G37090 and ATShahdara_1G38010 and ATShahdara_1G47770 and ATShahdara_1G51000 and ATShahdara_2G19630 and ATShahdara_2G44720 and ATShahdara_4G13000 and ATShahdara_4G19740 and ATShahdara_5G62500 and AtCg00510 and AtCg00630 and AtCg01060.
- O2, oxygen + Reduced ferredoxin + 0.00779213 prot_G00166 + 0.0102082 prot_G00210 + 0.00905254 prot_G00225 + 0.0144818 prot_G00245 + 0.0133628 prot_G00297 + 0.0110078 prot_G00567 + 0.00904034 prot_G00832 + 0.0137037 prot_G01132 + 0.00888745 prot_G01192 + 0.0110085 prot_G01423 + 0.0496691 prot_G01585 + 0.0500043 prot_G01592 + 0.00296727 prot_P56768 + 0.00359532 prot_P56769 + 0.00648722 prot_P62090 → Oxidized ferredoxin + Superoxide in the chloroplast. Mehler reaction, oxygen reduction from PSI (EC 1.97.1.12), encoded by ATShahdara_CG10040 and ATShahdara_CG10050 and ATShahdara_1G12040 and ATShahdara_1G17110 and ATShahdara_1G37090 and ATShahdara_1G38010 and ATShahdara_1G51000 and ATShahdara_2G44720 and ATShahdara_3G25350 and ATShahdara_4G19740 and ATShahdara_4G35780 and ATShahdara_5G62500 and AtCg00510 and AtCg00630 and AtCg01060.
- Oxidized ferredoxin + Photon + Reduced plastocyanin + 0.00779213 prot_G00166 + 0.0102082 prot_G00210 + 0.00905254 prot_G00225 + 0.0144818 prot_G00245 + 0.0133628 prot_G00297 + 0.0110078 prot_G00567 + 0.00904034 prot_G00832 + 0.0137037 prot_G01132 + 0.00888745 prot_G01192 + 0.0110085 prot_G01423 + 0.0496691 prot_G01585 + 0.0500043 prot_G01592 + 0.00296727 prot_P56768 + 0.00359532 prot_P56769 + 0.00648722 prot_P62090 → Reduced ferredoxin + Oxidized plastocyanin in the chloroplast. photosystem I (EC 1.97.1.12), encoded by ATShahdara_CG10040 and ATShahdara_CG10050 and ATShahdara_1G12040 and ATShahdara_1G17110 and ATShahdara_1G37090 and ATShahdara_1G38010 and ATShahdara_1G51000 and ATShahdara_2G44720 and ATShahdara_3G25350 and ATShahdara_4G19740 and ATShahdara_4G35780 and ATShahdara_5G62500 and AtCg00510 and AtCg00630 and AtCg01060.
- O2, oxygen + Reduced ferredoxin + 0.00779213 prot_G00166 + 0.0102082 prot_G00210 + 0.00905254 prot_G00225 + 0.0144818 prot_G00245 + 0.00900086 prot_G00529 + 0.0110078 prot_G00567 + 0.00904034 prot_G00832 + 0.0137037 prot_G01132 + 0.01352 prot_G01179 + 0.0110085 prot_G01423 + 0.0496691 prot_G01585 + 0.0500043 prot_G01592 + 0.00296727 prot_P56768 + 0.00359532 prot_P56769 + 0.00648722 prot_P62090 → Oxidized ferredoxin + Superoxide in the chloroplast. Mehler reaction, oxygen reduction from PSI (EC 1.97.1.12), encoded by ATShahdara_CG10040 and ATShahdara_CG10050 and ATShahdara_1G17110 and ATShahdara_1G37090 and ATShahdara_1G38010 and ATShahdara_1G51000 and ATShahdara_2G19630 and ATShahdara_2G44720 and ATShahdara_3G25350 and ATShahdara_4G13000 and ATShahdara_4G19740 and ATShahdara_5G62500 and AtCg00510 and AtCg00630 and AtCg01060.
- Oxidized ferredoxin + Photon + Reduced plastocyanin + 0.00779213 prot_G00166 + 0.0102082 prot_G00210 + 0.00905254 prot_G00225 + 0.0144818 prot_G00245 + 0.00900086 prot_G00529 + 0.0110078 prot_G00567 + 0.00904034 prot_G00832 + 0.0137037 prot_G01132 + 0.01352 prot_G01179 + 0.0110085 prot_G01423 + 0.0496691 prot_G01585 + 0.0500043 prot_G01592 + 0.00296727 prot_P56768 + 0.00359532 prot_P56769 + 0.00648722 prot_P62090 → Reduced ferredoxin + Oxidized plastocyanin in the chloroplast. photosystem I (EC 1.97.1.12), encoded by ATShahdara_CG10040 and ATShahdara_CG10050 and ATShahdara_1G17110 and ATShahdara_1G37090 and ATShahdara_1G38010 and ATShahdara_1G51000 and ATShahdara_2G19630 and ATShahdara_2G44720 and ATShahdara_3G25350 and ATShahdara_4G13000 and ATShahdara_4G19740 and ATShahdara_5G62500 and AtCg00510 and AtCg00630 and AtCg01060.
- O2, oxygen + Reduced ferredoxin + 0.00779213 prot_G00166 + 0.0102082 prot_G00210 + 0.00905254 prot_G00225 + 0.0144818 prot_G00245 + 0.00908125 prot_G00388 + 0.0110078 prot_G00567 + 0.0137037 prot_G01132 + 0.01352 prot_G01179 + 0.00888745 prot_G01192 + 0.0110085 prot_G01423 + 0.0496691 prot_G01585 + 0.0500043 prot_G01592 + 0.00296727 prot_P56768 + 0.00359532 prot_P56769 + 0.00648722 prot_P62090 → Oxidized ferredoxin + Superoxide in the chloroplast. Mehler reaction, oxygen reduction from PSI (EC 1.97.1.12), encoded by ATShahdara_CG10040 and ATShahdara_CG10050 and ATShahdara_1G17110 and ATShahdara_1G37090 and ATShahdara_1G38010 and ATShahdara_1G47770 and ATShahdara_1G51000 and ATShahdara_2G44720 and ATShahdara_4G13000 and ATShahdara_4G19740 and ATShahdara_4G35780 and ATShahdara_5G62500 and AtCg00510 and AtCg00630 and AtCg01060.
- Oxidized ferredoxin + Photon + Reduced plastocyanin + 0.00779213 prot_G00166 + 0.0102082 prot_G00210 + 0.00905254 prot_G00225 + 0.0144818 prot_G00245 + 0.00908125 prot_G00388 + 0.0110078 prot_G00567 + 0.0137037 prot_G01132 + 0.01352 prot_G01179 + 0.00888745 prot_G01192 + 0.0110085 prot_G01423 + 0.0496691 prot_G01585 + 0.0500043 prot_G01592 + 0.00296727 prot_P56768 + 0.00359532 prot_P56769 + 0.00648722 prot_P62090 → Reduced ferredoxin + Oxidized plastocyanin in the chloroplast. photosystem I (EC 1.97.1.12), encoded by ATShahdara_CG10040 and ATShahdara_CG10050 and ATShahdara_1G17110 and ATShahdara_1G37090 and ATShahdara_1G38010 and ATShahdara_1G47770 and ATShahdara_1G51000 and ATShahdara_2G44720 and ATShahdara_4G13000 and ATShahdara_4G19740 and ATShahdara_4G35780 and ATShahdara_5G62500 and AtCg00510 and AtCg00630 and AtCg01060.
- O2, oxygen + Reduced ferredoxin + 0.00779213 prot_G00166 + 0.0102082 prot_G00210 + 0.00905254 prot_G00225 + 0.0144818 prot_G00245 + 0.0110078 prot_G00567 + 0.00904034 prot_G00832 + 0.0137037 prot_G01132 + 0.01352 prot_G01179 + 0.00888745 prot_G01192 + 0.0110085 prot_G01423 + 0.0496691 prot_G01585 + 0.0500043 prot_G01592 + 0.00296727 prot_P56768 + 0.00359532 prot_P56769 + 0.00648722 prot_P62090 → Oxidized ferredoxin + Superoxide in the chloroplast. Mehler reaction, oxygen reduction from PSI (EC 1.97.1.12), encoded by ATShahdara_CG10040 and ATShahdara_CG10050 and ATShahdara_1G17110 and ATShahdara_1G37090 and ATShahdara_1G38010 and ATShahdara_1G51000 and ATShahdara_2G44720 and ATShahdara_3G25350 and ATShahdara_4G13000 and ATShahdara_4G19740 and ATShahdara_4G35780 and ATShahdara_5G62500 and AtCg00510 and AtCg00630 and AtCg01060.
- Oxidized ferredoxin + Photon + Reduced plastocyanin + 0.00779213 prot_G00166 + 0.0102082 prot_G00210 + 0.00905254 prot_G00225 + 0.0144818 prot_G00245 + 0.0110078 prot_G00567 + 0.00904034 prot_G00832 + 0.0137037 prot_G01132 + 0.01352 prot_G01179 + 0.00888745 prot_G01192 + 0.0110085 prot_G01423 + 0.0496691 prot_G01585 + 0.0500043 prot_G01592 + 0.00296727 prot_P56768 + 0.00359532 prot_P56769 + 0.00648722 prot_P62090 → Reduced ferredoxin + Oxidized plastocyanin in the chloroplast. photosystem I (EC 1.97.1.12), encoded by ATShahdara_CG10040 and ATShahdara_CG10050 and ATShahdara_1G17110 and ATShahdara_1G37090 and ATShahdara_1G38010 and ATShahdara_1G51000 and ATShahdara_2G44720 and ATShahdara_3G25350 and ATShahdara_4G13000 and ATShahdara_4G19740 and ATShahdara_4G35780 and ATShahdara_5G62500 and AtCg00510 and AtCg00630 and AtCg01060.
- 2 H+, proton + 2 Superoxide + 5.09417e-05 prot_G00428 → O2, oxygen + Hydrogen peroxide in the chloroplast. superoxide:superoxide oxidoreductase (EC 1.15.1.1), encoded by ATShahdara_2G26790.
- O2, oxygen + Hydrogen peroxide + 5.09417e-05 prot_G00428 → 2 H+, proton + 2 Superoxide in the chloroplast. superoxide:superoxide oxidoreductase (reversible) (EC 1.15.1.1), encoded by ATShahdara_2G26790.
- 2 H2O, water [chloroplast] + 4 H+, proton [chloroplast] + 4 Photon [chloroplast] + 2 Plastoquinone-9 [chloroplast] + 0.00585607 prot_G00108 [chloroplast] + 0.0043989 prot_G00232 [chloroplast] + 0.00847227 prot_G00265 [chloroplast] + 0.00851752 prot_G00310 [chloroplast] + 0.00354605 prot_G00484 [chloroplast] + 0.00411388 prot_G00564 [chloroplast] + 0.00334461 prot_G00753 [chloroplast] + 0.010598 prot_G00867 [chloroplast] + 0.00747528 prot_G01198 [chloroplast] + 0.0170967 prot_G01570 [chloroplast] + 0.0118793 prot_G01588 [chloroplast] + 0.0266649 prot_G01600 [chloroplast] + 0.0144323 prot_P56761 [chloroplast] + 0.00342562 prot_P56779 [chloroplast] + 0.00281071 prot_P56780 [chloroplast] + 0.00150243 prot_P56781 [chloroplast] + 0.0025454 prot_P56782 [chloroplast] + 0.00239724 prot_P56790 [chloroplast] + 0.00163125 prot_P60129 [chloroplast] + 0.00139477 prot_P61839 [chloroplast] + 0.00161446 prot_P62095 [chloroplast] + 0.00152104 prot_P62100 [chloroplast] + 0.00138054 prot_P62109 [chloroplast] + 0.00172321 prot_P62113 [chloroplast] → O2, oxygen [chloroplast] + 4 H+, proton [thylakoidLumen] + 2 Plastoquinol-9 [chloroplast]. photosystem II (EC 1.10.3.9), encoded by ATShahdara_CG10020 and ATShahdara_CG10160 and ATShahdara_CG10280 and ATShahdara_1G15490 and ATShahdara_1G42710 and ATShahdara_1G60400 and ATShahdara_1G71040 and ATShahdara_2G13750 and ATShahdara_2G28940 and ATShahdara_3G30350 and ATShahdara_3G46630 and ATShahdara_4G14120 and AtCg00070 and AtCg00080 and AtCg00220 and AtCg00270 and AtCg00300 and AtCg00550 and AtCg00560 and AtCg00570 and AtCg00580 and AtCg00690 and AtCg00700 and AtCg00710.
- 2 H2O, water [chloroplast] + 4 H+, proton [chloroplast] + 4 Photon [chloroplast] + 2 Plastoquinone-9 [chloroplast] + 0.00585607 prot_G00108 [chloroplast] + 0.0043989 prot_G00232 [chloroplast] + 0.00847227 prot_G00265 [chloroplast] + 0.00851752 prot_G00310 [chloroplast] + 0.00354605 prot_G00484 [chloroplast] + 0.00411388 prot_G00564 [chloroplast] + 0.00334461 prot_G00753 [chloroplast] + 0.010598 prot_G00867 [chloroplast] + 0.00720632 prot_G01189 [chloroplast] + 0.0170967 prot_G01570 [chloroplast] + 0.0118793 prot_G01588 [chloroplast] + 0.0266649 prot_G01600 [chloroplast] + 0.0144323 prot_P56761 [chloroplast] + 0.00342562 prot_P56779 [chloroplast] + 0.00281071 prot_P56780 [chloroplast] + 0.00150243 prot_P56781 [chloroplast] + 0.0025454 prot_P56782 [chloroplast] + 0.00239724 prot_P56790 [chloroplast] + 0.00163125 prot_P60129 [chloroplast] + 0.00139477 prot_P61839 [chloroplast] + 0.00161446 prot_P62095 [chloroplast] + 0.00152104 prot_P62100 [chloroplast] + 0.00138054 prot_P62109 [chloroplast] + 0.00172321 prot_P62113 [chloroplast] → O2, oxygen [chloroplast] + 4 H+, proton [thylakoidLumen] + 2 Plastoquinol-9 [chloroplast]. photosystem II (EC 1.10.3.9), encoded by ATShahdara_CG10020 and ATShahdara_CG10160 and ATShahdara_CG10280 and ATShahdara_1G15490 and ATShahdara_1G42710 and ATShahdara_1G60400 and ATShahdara_1G71040 and ATShahdara_2G13750 and ATShahdara_2G28940 and ATShahdara_3G30350 and ATShahdara_3G46630 and ATShahdara_4G28200 and AtCg00070 and AtCg00080 and AtCg00220 and AtCg00270 and AtCg00300 and AtCg00550 and AtCg00560 and AtCg00570 and AtCg00580 and AtCg00690 and AtCg00700 and AtCg00710.
- 2 H2O, water [chloroplast] + 4 H+, proton [chloroplast] + 4 Photon [chloroplast] + 2 Plastoquinone-9 [chloroplast] + 0.00585607 prot_G00108 [chloroplast] + 0.0043989 prot_G00232 [chloroplast] + 0.00847227 prot_G00265 [chloroplast] + 0.00851752 prot_G00310 [chloroplast] + 0.00354605 prot_G00484 [chloroplast] + 0.00411388 prot_G00564 [chloroplast] + 0.00334461 prot_G00753 [chloroplast] + 0.00747528 prot_G01198 [chloroplast] + 0.0106338 prot_G01486 [chloroplast] + 0.0170967 prot_G01570 [chloroplast] + 0.0118793 prot_G01588 [chloroplast] + 0.0266649 prot_G01600 [chloroplast] + 0.0144323 prot_P56761 [chloroplast] + 0.00342562 prot_P56779 [chloroplast] + 0.00281071 prot_P56780 [chloroplast] + 0.00150243 prot_P56781 [chloroplast] + 0.0025454 prot_P56782 [chloroplast] + 0.00239724 prot_P56790 [chloroplast] + 0.00163125 prot_P60129 [chloroplast] + 0.00139477 prot_P61839 [chloroplast] + 0.00161446 prot_P62095 [chloroplast] + 0.00152104 prot_P62100 [chloroplast] + 0.00138054 prot_P62109 [chloroplast] + 0.00172321 prot_P62113 [chloroplast] → O2, oxygen [chloroplast] + 4 H+, proton [thylakoidLumen] + 2 Plastoquinol-9 [chloroplast]. photosystem II (EC 1.10.3.9), encoded by ATShahdara_CG10020 and ATShahdara_CG10160 and ATShahdara_CG10280 and ATShahdara_1G15490 and ATShahdara_1G42710 and ATShahdara_1G60400 and ATShahdara_1G71040 and ATShahdara_2G13750 and ATShahdara_2G28940 and ATShahdara_3G30350 and ATShahdara_4G14120 and ATShahdara_5G65090 and AtCg00070 and AtCg00080 and AtCg00220 and AtCg00270 and AtCg00300 and AtCg00550 and AtCg00560 and AtCg00570 and AtCg00580 and AtCg00690 and AtCg00700 and AtCg00710.
- 2 H2O, water [chloroplast] + 4 H+, proton [chloroplast] + 4 Photon [chloroplast] + 2 Plastoquinone-9 [chloroplast] + 0.00585607 prot_G00108 [chloroplast] + 0.0043989 prot_G00232 [chloroplast] + 0.00847227 prot_G00265 [chloroplast] + 0.00851752 prot_G00310 [chloroplast] + 0.00354605 prot_G00484 [chloroplast] + 0.00411388 prot_G00564 [chloroplast] + 0.00334461 prot_G00753 [chloroplast] + 0.00720632 prot_G01189 [chloroplast] + 0.0106338 prot_G01486 [chloroplast] + 0.0170967 prot_G01570 [chloroplast] + 0.0118793 prot_G01588 [chloroplast] + 0.0266649 prot_G01600 [chloroplast] + 0.0144323 prot_P56761 [chloroplast] + 0.00342562 prot_P56779 [chloroplast] + 0.00281071 prot_P56780 [chloroplast] + 0.00150243 prot_P56781 [chloroplast] + 0.0025454 prot_P56782 [chloroplast] + 0.00239724 prot_P56790 [chloroplast] + 0.00163125 prot_P60129 [chloroplast] + 0.00139477 prot_P61839 [chloroplast] + 0.00161446 prot_P62095 [chloroplast] + 0.00152104 prot_P62100 [chloroplast] + 0.00138054 prot_P62109 [chloroplast] + 0.00172321 prot_P62113 [chloroplast] → O2, oxygen [chloroplast] + 4 H+, proton [thylakoidLumen] + 2 Plastoquinol-9 [chloroplast]. photosystem II (EC 1.10.3.9), encoded by ATShahdara_CG10020 and ATShahdara_CG10160 and ATShahdara_CG10280 and ATShahdara_1G15490 and ATShahdara_1G42710 and ATShahdara_1G60400 and ATShahdara_1G71040 and ATShahdara_2G13750 and ATShahdara_2G28940 and ATShahdara_3G30350 and ATShahdara_4G28200 and ATShahdara_5G65090 and AtCg00070 and AtCg00080 and AtCg00220 and AtCg00270 and AtCg00300 and AtCg00550 and AtCg00560 and AtCg00570 and AtCg00580 and AtCg00690 and AtCg00700 and AtCg00710.
- Nicotinamide adenine dinucleotide - reduced + H+, proton + 2 Monodehydroascorbate + 0.0607125 prot_G00355 → 2 Ascorbate + Nicotinamide adenine dinucleotide in the chloroplast. NADH:monodehydroascorbate oxidoreductase (EC 1.6.5.4), encoded by ATShahdara_1G56780.
- Hydrogen peroxide + Ascorbate + 0.0153213 prot_G00178 → 2 H2O, water + Dehydroascorbate in the chloroplast. L-ascorbate:hydrogen-peroxide oxidoreductase (EC 1.11.1.11), encoded by ATShahdara_1G69490.
- Ascorbate + Dehydroascorbate + 0.0153213 prot_G00178 → 2 Monodehydroascorbate in the chloroplast. (reversible) (EC 1.11.1.11), encoded by ATShahdara_1G69490.
- 2 Monodehydroascorbate + 0.4024 prot_G00178 → Ascorbate + Dehydroascorbate in the chloroplast. rxn02280 (EC 1.11.1.11), encoded by ATShahdara_1G69490.
- Hydrogen peroxide + Ascorbate + 0.0134511 prot_G01077 → 2 H2O, water + Dehydroascorbate in the chloroplast. L-ascorbate:hydrogen-peroxide oxidoreductase (EC 1.11.1.11), encoded by ATShahdara_4G15950.
- Ascorbate + Dehydroascorbate + 0.0134511 prot_G01077 → 2 Monodehydroascorbate in the chloroplast. (reversible) (EC 1.11.1.11), encoded by ATShahdara_4G15950.
- 2 Monodehydroascorbate + 0.353281 prot_G01077 → Ascorbate + Dehydroascorbate in the chloroplast. rxn02280 (EC 1.11.1.11), encoded by ATShahdara_4G15950.
- Hydrogen peroxide + 2 Ascorbate + 0.0153213 prot_G00178 → 2 H2O, water + 2 Monodehydroascorbate in the chloroplast. L-ascorbate peroxidase (EC 1.11.1.11), encoded by ATShahdara_1G69490.
- Hydrogen peroxide + 2 Ascorbate + 0.0134511 prot_G01077 → 2 H2O, water + 2 Monodehydroascorbate in the chloroplast. L-ascorbate peroxidase (EC 1.11.1.11), encoded by ATShahdara_4G15950.